Plant polysaccharide degradation in Salmonella enterica subsp enterica serovar Enteritidis str 58 6482
Subsystem of AGORA2 Salmonella enterica subsp enterica serovar Enteritidis str 58 6482, a genome-scale metabolic model of Salmonella enterica subsp enterica serovar Enteritidis str 58 6482, version 2.01. It holds 3 reactions and 1 gene.

- Water + Melibiose → D-Galactose + D-glucose in the cytosol. a-galactosidase (melibiose) (EC 3.2.1.22), encoded by SEEE6482_RS27385.
- Water + Stachyose ⇌ D-Galactose + Raffinose in the cytosol. a-galactosidase (stachyose) (EC 3.2.1.22), encoded by SEEE6482_RS27385.
- Water + Raffinose → D-Galactose + Sucrose in the cytosol. Raffinose galactohydrolase (EC 3.2.1.22), encoded by SEEE6482_RS27385.